folate polyglutamylation in an organism or community that the file does not name
Subsystem of bin_018 (David-Lee86/min-com-choc), a genome-scale metabolic model of an organism or community that the file does not name. It holds 5 reactions and 3 genes.

- L-serine + a tetrahydrofolate ⇌ glycine + a 5,10-methylenetetrahydrofolate + H2O in the cytosol. 5,10-Methylenetetrahydrofolate:glycine hydroxymethyltransferase, encoded by (bin_018_contig141_675_1604_+) or (bin_018_contig141_1582_1965_+).
- a 5,10-methylenetetrahydrofolate + L-glutamate + ATP → a 5,10-methylenetetrahydrofolate + ADP + phosphate in the cytosol. RXN0-2921, encoded by bin_018_contig183_12297_13607_+.
- a tetrahydrofolate + L-glutamate + ATP → a tetrahydrofolate + ADP + phosphate in the cytosol. FPGS, encoded by bin_018_contig183_12297_13607_+.
- a tetrahydrofolate + ATP + formate → an N10-formyltetrahydrofolate + ADP + phosphate in the cytosol. Formate:tetrahydrofolate ligase (ADP-forming), no gene assigned.
- an N10-formyltetrahydrofolate + L-glutamate + ATP → an N10-formyltetrahydrofolate + ADP + phosphate in the cytosol. FORMYLTHFGLUSYNTH-RXN, encoded by bin_018_contig183_12297_13607_+.

Genes: bin_018_contig141_675_1604_+, bin_018_contig141_1582_1965_+, bin_018_contig183_12297_13607_+